SRR9206427.asm1 (Gibbons-Lab/2021_microbiome_course_data): Transport of unknown mechanism
Organism: an organism or community that the file does not name
5 reactions and 1 gene.
The model file names no subsystems; reactions are grouped by the subsystem or pathway that their identifiers have in BiGG, VMH, KEGG or MetaCyc, so a group may be only a fragment of its pathway.

1. AM2Et
   2-Aminoethylphosphonate [extracellular space] -> 2-Aminoethylphosphonate [cytosol]

2. Release of biotin across the basolatral membrane (BTNTe)
   Biotin [cytosol] <-> Biotin [extracellular space]

3. HAMt
   Hydroxylamine [extracellular space] -> Hydroxylamine [cytosol]

4. IBTOLt
   Isobutanol [cytosol] -> Isobutanol [extracellular space]

5. Inorganic phosphate exchange, diffusion (PIt)
   Phosphate [cytosol] -> Phosphate [extracellular space]
   Genes: k141_179_148